Cardiolipin Biosynthesis CL(i-12:0/a-13:0/a-17:0/a-15:0) (SMP0049502, PW050410)

Organism: Homo sapiens
Category: Disease

Description
Cardiolipin (CL) is an important component of the inner mitochondrial membrane where it constitutes about 20% of the total lipid composition. It is essential for the optimal function of numerous enzymes that are involved in mitochondrial energy metabolism. (Wikipedia) Cardiolipin biosynthesis occurs mainly in the mitochondria, but there also exists an alternative synthesis route for CDP-diacylglycerol that takes place in the endoplasmic reticulum. This second route may supplement this pathway. All membrane-localized enzymes are coloured dark green in the image. First, dihydroxyacetone phosphate (or glycerone phosphate) from glycolysis is used by the cytosolic enzyme glycerol-3-phosphate dehydrogenase [NAD(+)] to synthesize sn-glycerol 3-phosphate. Second, the mitochondrial outer membrane enzyme glycerol-3-phosphate acyltransferase esterifies an acyl-group to the sn-1 position of sn-glycerol 3-phosphate to form 1-acyl-sn-glycerol 3-phosphate (lysophosphatidic acid or LPA). Third, the enzyme 1-acyl-sn-glycerol-3-phosphate acyltransferase converts LPA into phosphatidic acid (PA or 1,2-diacyl-sn-glycerol 3-phosphate) by esterifying an acyl-group to the sn-2 position of the glycerol backbone. PA is then transferred to the inner mitochondrial membrane to continue cardiolipin synthesis. Fourth, magnesium-dependent phosphatidate cytidylyltransferase catalyzes the conversion of PA into CDP-diacylglycerol. Fifth, CDP-diacylglycerol--glycerol-3-phosphate 3-phosphatidyltransferase synthesizes phosphatidylglycerophosphate (PGP). Sixth, phosphatidylglycerophosphatase and protein-tyrosine phosphatase dephosphorylates PGP to form phosphatidylglycerol (PG). Last, cardiolipin synthase catalyzes the synthesis of cardiolipin by transferring a phosphatidyl group from a second CDP-diacylglycerol to PG. It requires a divalent metal cation cofactor. Newly synthesized cardiolipins undergo remodeling, a process carried out by the enzyme tafazzin. A mutated tafazzin gene disrupts this post-synthetic remodeling and causes Barth syndrome (BTHS), an X-linked human disease (PMID: 16973164). BTHS patients seem to lack acyl specificity and consequently, many potential cardiolipin species can exist (PMID: 16226238).

Reactions
1. NADH + Dihydroxyacetone phosphate + Hydrogen Ion => NAD + Glycerol 3-phosphate; enzyme: Glycerol-3-phosphate dehydrogenase [NAD(+)], cytoplasmic (GPD1)
2. Isododecanoyl-CoA + Glycerol 3-phosphate => Coenzyme A + LPA(i-12:0/0:0); enzyme: Glycerol-3-phosphate acyltransferase 1, mitochondrial (GPAM)
3. LPA(i-12:0/0:0) + Anteisotridecanoyl-CoA => Coenzyme A + PA(i-12:0/a-13:0); enzyme: 1-acyl-sn-glycerol-3-phosphate acyltransferase epsilon (AGPAT5)
4. Cytidine triphosphate + PA(i-12:0/a-13:0) => CDP-DG(i-12:0/a-13:0) + Pyrophosphate; enzyme: Phosphatidate cytidylyltransferase 2 (CDS2); EC 2.7.7.41
5. CDP-DG(i-12:0/a-13:0) + Glycerol 3-phosphate => Cytidine monophosphate + PGP(i-12:0/a-13:0); enzyme: CDP-diacylglycerol--glycerol-3-phosphate 3-phosphatidyltransferase, mitochondrial (PGS1); EC 2.7.8.5
6. Water + PGP(i-12:0/a-13:0) => PG(i-12:0/a-13:0) + Phosphate; enzyme: Phosphatidylglycerophosphatase and protein-tyrosine phosphatase 1 (PTPMT1)
7. CDP-DG(a-17:0/a-15:0) + PG(i-12:0/a-13:0) => Cytidine monophosphate + CL(i-12:0/a-13:0/a-17:0/a-15:0); enzyme: Cardiolipin synthase (CRLS1)

Linked pathways
Glycolysis via Dihydroxyacetone phosphate

Proteins
Phosphatidate cytidylyltransferase 2 (CDS2, O95674); Cardiolipin synthase (CRLS1, Q9UJA2); CDP-diacylglycerol--glycerol-3-phosphate 3-phosphatidyltransferase, mitochondrial (PGS1, Q32NB8); Glycerol-3-phosphate acyltransferase 1, mitochondrial (GPAM, Q9HCL2); Glycerol-3-phosphate dehydrogenase [NAD(+)], cytoplasmic (GPD1, P21695); Phosphatidylglycerophosphatase and protein-tyrosine phosphatase 1 (PTPMT1, Q8WUK0); 1-acyl-sn-glycerol-3-phosphate acyltransferase epsilon (AGPAT5, Q9NUQ2)

Metabolites
Anteisotridecanoyl-CoA; CDP-DG(a-17:0/a-15:0); CDP-DG(i-12:0/a-13:0); CL(i-12:0/a-13:0/a-17:0/a-15:0); Coenzyme A; Cytidine monophosphate; Cytidine triphosphate; Dihydroxyacetone phosphate; Glycerol 3-phosphate; Hydrogen Ion; Isododecanoyl-CoA; LPA(i-12:0/0:0); NAD; NADH; PA(i-12:0/a-13:0); PG(i-12:0/a-13:0); PGP(i-12:0/a-13:0); Phosphate; Pyrophosphate; Water

References
PMID 16678169, PMID 21173190, PMID 22409430, PMID 18238778, PMID 16460752, PMID 24549054, PMID 7772607, PMID 14702039, PMID 17974005